Leukotriene metabolism in Homo sapiens
Subsystem of Imatm1 (ssbio/Alveolar-Macrophage), a genome-scale metabolic model of Homo sapiens. It holds 141 reactions and 196 genes.

- H+ + leukotriene C4 -> 5-L-gamma-glutamyl + LTD4 in the extracellular. MAR01084 (EC 2.3.2.2), encoded by GGT5 or GGT1 or GGTLC2 or GGT7 or GGTLC1 or GGT6. PMID 6122208.
- CoA + H+ + N-acetyl-LTE4 <-> acetyl-CoA + leukotriene E4 in the cytosol. MAR01088 (EC 2.3.1.-), encoded by ZDHHC6 or HHAT or LPCAT2 or NAT14 or SH3GLB1 or ZDHHC8 or PNPLA3 or NAA10 or PORCN or ZDHHC15 or PLA2G15 or ZDHHC2 or YKT6 or NAT9 or NAA40 or LPCAT3 or NAA50 or NAA60 or LPGAT1 or MBOAT7 or PLAAT2 or NAT10 or ZDHHC4 or ESCO1 or MBOAT2 or NAT8 or LPCAT1 or ZDHHC7 or ZDHHC5 or ZDHHC1 or ZDHHC12 or ZDHHC3 or ZDHHC19 or NAT16 or ZDHHC16 or ESCO2 or MBOAT1 or LCLAT1 or NAA20 or ZDHHC24 or ZDHHC14 or ZDHHC21 or LPCAT4 or ZDHHC13 or ZDHHC22 or MBOAT4 or ZDHHC20 or DGAT2L6 or ZDHHC23 or SATL1 or ZDHHC17 or ZDHHC9 or ZDHHC11 or GLYATL3 or ZDHHC18 or ZDHHC11B or NAA80. PMID 9870464, 9755286, 10833489, 9526099.
- H+ + leukotriene E4 -> 11-trans-LTE4 in the cytosol. MAR01087, no gene assigned.
- CoA + H+ + N-acetyl-LTE4 <-> acetyl-CoA + leukotriene E4 in the nucleus. MAR01091 (EC 2.3.1.-), encoded by ZDHHC6 or HHAT or LPCAT2 or NAT14 or SH3GLB1 or ZDHHC8 or PNPLA3 or NAA10 or PORCN or ZDHHC15 or PLA2G15 or ZDHHC2 or YKT6 or NAT9 or NAA40 or LPCAT3 or NAA50 or NAA60 or LPGAT1 or MBOAT7 or PLAAT2 or NAT10 or ZDHHC4 or ESCO1 or MBOAT2 or NAT8 or LPCAT1 or ZDHHC7 or ZDHHC5 or ZDHHC1 or ZDHHC12 or ZDHHC3 or ZDHHC19 or NAT16 or ZDHHC16 or ESCO2 or MBOAT1 or LCLAT1 or NAA20 or ZDHHC24 or ZDHHC14 or ZDHHC21 or LPCAT4 or ZDHHC13 or ZDHHC22 or MBOAT4 or ZDHHC20 or DGAT2L6 or ZDHHC23 or SATL1 or ZDHHC17 or ZDHHC9 or ZDHHC11 or GLYATL3 or ZDHHC18 or ZDHHC11B or NAA80. PMID 9870464, 9755286, 10833489, 9526099.
- 5,6-epoxytetraene + H2O + NADP+ <-> H+ + leukotriene A4 + NADPH + O2 in the cytosol. MAR01093 (EC 1.13.11.31, 1.13.11.34), encoded by ALOX5 or ALOX12. PMID 10224163, 9870464, 11323741.
- H2O + leukotriene A4 -> leukotriene B4 in the cytosol. (7E,9E,11Z,14Z)-(5S,6S)-5,6-Epoxyicosa-7,9,11,14-tetraenoate hydrolase (EC 3.3.2.6, 3.4.11.6), encoded by LTA4H or RNPEP. PMID 6490615, 2995393.
- leukotriene B4 + NAD+ -> 12-keto-LTB4 + H+ + NADH in the cytosol. MAR01100 (EC 1.1.1.184), encoded by DHRS4 or CBR1 or CBR3. PMID 9862787, 11368003, 9799565.
- 12-keto-LTB4 + H+ + NADPH + O2 -> 12-oxo-20-hydroxy-LTB4 + H2O + NADP+ in the cytosol. MAR01107 (EC 1.14.13.30), encoded by CYP4F11 or CYP4F22 or CYP4F2 or CYP4F8 or CYP4F3. PMID 9799565, 9862787, 11368003.
- 12-oxo-20-hydroxy-LTB4 + H+ + NADPH + O2 -> 12-oxo-20-dihydroxy-LTB4 + H2O + NADP+ in the cytosol. MAR01109 (EC 1.14.13.30), encoded by CYP4F11 or CYP4F22 or CYP4F2 or CYP4F8 or CYP4F3. PMID 9799565, 9862787, 11368003.
- 12-oxo-20-dihydroxy-LTB4 + H+ + NADPH + O2 -> 12-oxo-20-trihydroxy-LTB4 + H2O + NADP+ in the cytosol. MAR01111 (EC 1.14.13.30), encoded by CYP4F11 or CYP4F22 or CYP4F2 or CYP4F8 or CYP4F3. PMID 9799565, 9862787, 11368003.
- 12-oxo-20-carboxy-LTB4 + H+ + H2O <-> 12-oxo-20-trihydroxy-LTB4 in the cytosol. MAR01114, no gene assigned. PMID 9799565, 9862787, 11368003.
- 12,20-dioxo-LTB4 + H2O <-> 12-oxo-20-dihydroxy-LTB4 in the cytosol. MAR01113, no gene assigned. PMID 9799565, 9862787, 11368003.
- 12-keto-LTB4 + GSH <-> 12-oxo-c-LTB3 in the cytosol. MAR01119 (EC 2.5.1.18), encoded by MGST1 or GSTO2 or GSTP1 or MGST2 or GSTZ1 or GSTT2B or GSTM1 or GSTM5 or GSTM3 or MGST3 or PTGES or GSTO1 or HPGDS or GSTM4 or GSTA4 or GSTA3 or GSTA5 or GSTK1 or GSTM2 or GSTA1 or GSTA2. PMID 8244977.
- 10,11-dihydro-12R-hydroxy-LTC4 + NADP+ <-> 12-oxo-c-LTB3 + H+ + NADPH in the cytosol. MAR01123 (EC 1.1.1.184), encoded by DHRS4 or CBR1 or CBR3. PMID 8244977.
- 12-keto-LTB4 + H+ + NADH -> 10,11-dihydro-12-oxo-LTB4 + NAD+ in the cytosol. MAR01228 (EC 1.3.1.-), encoded by PTGR1 or HSD17B12 or TECRL. PMID 9862787, 8244977.
- 10,11-dihydro-12-oxo-LTB4 + H+ + NADPH -> 10,11-dihydro-LTB4 + NADP+ in the cytosol. MAR01231 (EC 1.1.1.184), encoded by DHRS4 or CBR1 or CBR3. PMID 9862787, 8244977.
- 10,11-dihydro-LTB4 + ATP + CoA -> 10,11-dihydro-LTB4-CoA + AMP + PPi in the cytosol. MAR01263 (EC 6.2.1.3), encoded by ACSL4 or ACSBG1 or ACSL3 or ACSBG2 or SLC27A2 or ACSL1 or ACSL6 or ACSL5. PMID 9784915.
- 10,11-dihydro-12-epi-LTB4 <-> 10,11-dihydro-LTB4 in the cytosol. MAR01285, no gene assigned. PMID 9862787, 8244977.
- 10,11-dihydro-12-epi-LTB4 + NADP+ <-> 10,11-dihydro-12-oxo-LTB4 + H+ + NADPH in the cytosol. MAR01280 (EC 1.1.1.184), encoded by DHRS4 or CBR1 or CBR3.
- H+ + leukotriene B4 + NADPH + O2 -> 20-OH-LTB4 + H2O + NADP+ in the cytosol. (6Z,8E,10E,14Z)-(5S,12R)-5,12-dihydroxyicosa-6,8,10,14-tetraenoate,[reduced NADPH---hemoprotein reductase]:oxygen oxidoreductase (20-hydroxylating) (EC 1.14.13.30), encoded by CYP4F11 or CYP4F22 or CYP4F2 or CYP4F8 or CYP4F3.
- 20-OH-LTB4 + NAD+ <-> 20-oxo-LTB4 + H+ + NADH in the cytosol. MAR01129 (EC 1.1.1.1), encoded by ADHFE1 or ADH6 or ADH1A or ADH7 or ADH1B or ADH5 or ADH4 or ADH1C. PMID 9862787, 11368003, 9799565.
- 20-COOH-LTB4 + 2 H+ + NADH <-> 20-oxo-LTB4 + H2O + NAD+ in the cytosol. MAR01132 (EC 1.2.1.3), encoded by ALDH3A2 or ALDH2 or ALDH1B1 or ALDH9A1 or ALDH7A1. PMID 9799565, 9862787, 11368003.
- 20-OH-LTB4 + H+ + NADPH + O2 -> 20-dihydroxy-LTB4 + H2O + NADP+ in the cytosol. (6Z,8E,10E,14Z)-(5S,12R)-5,12-dihydroxyicosa-6,8,10,14-tetraenoate,[reduced NADPH---hemoprotein reductase]:oxygen oxidoreductase (20-hydroxylating) (EC 1.14.13.30), encoded by CYP4F11 or CYP4F22 or CYP4F2 or CYP4F8 or CYP4F3. PMID 9799565, 9862787, 11368003.
- 20-dihydroxy-LTB4 + H+ + NADPH + O2 -> 20-trihydroxy-LTB4 + H2O + NADP+ in the cytosol. MAR01139 (EC 1.14.13.30), encoded by CYP4F11 or CYP4F22 or CYP4F2 or CYP4F8 or CYP4F3. PMID 9799565, 9862787, 11368003.
- H2O + leukotriene A4 -> 12-epi-LTB4 in the cytosol. MAR01092, no gene assigned.
- H+ + leukotriene A4 + NADPH + O2 -> 5,6-epoxytetraene + H2O + NADP+ in the nucleus. MAR01096 (EC 1.13.11.31, 1.13.11.34), encoded by ALOX5 or ALOX12. PMID 10224163, 9870464, 11323741.
- 13,14-dihydro-15-oxo-lipoxin A4 + NADP+ <-> 15-oxo-lipoxin A4 + H+ + NADPH in the cytosol. MAR01098 (EC 1.1.1.-), encoded by HSD17B14 or HSD3B7 or DHRS2 or HTATIP2 or RDH10 or MDH1B or RDH12 or CBR4 or CTBP1 or RDH13 or BDH2 or HSD11B1L or SDR9C7 or SDR16C5 or HSD11B2 or SDR42E2 or SDR42E1 or WWOX or AKR1C1 or ADH5 or AKR1B10 or HSD17B11 or AKR1C4 or HSD17B8 or AKR1B15 or RDH14. PMID 10837478.
- 15-oxo-lipoxin A4 + H+ + NADH <-> lipoxin A4 + NAD+ in the cytosol. MAR01097 (EC 1.1.1.141), encoded by HPGD.
- 13,14-dihydro-15-oxo-lipoxin A4 + H+ + NADPH <-> 13,14-dihydro-lipoxin A4 + NADP+ in the cytosol. MAR01099 (EC 1.1.1.141), encoded by HPGD.
- leukotriene B4 + NAD+ -> 12-keto-LTB4 + H+ + NADH in the mitochondria. MAR01101 (EC 1.1.1.184), encoded by DHRS4 or CBR1 or CBR3. PMID 9862787, 11368003, 9799565.
- 12-keto-LTB4 + GSH <-> 12-oxo-c-LTB3 in the mitochondria. MAR01120 (EC 2.5.1.18), encoded by MGST1 or GSTO2 or GSTP1 or MGST2 or GSTZ1 or GSTT2B or GSTM1 or GSTM5 or GSTM3 or MGST3 or PTGES or GSTO1 or HPGDS or GSTM4 or GSTA4 or GSTA3 or GSTA5 or GSTK1 or GSTM2 or GSTA1 or GSTA2. PMID 8244977.
- 10,11-dihydro-12R-hydroxy-LTC4 + NADP+ <-> 12-oxo-c-LTB3 + H+ + NADPH in the mitochondria. MAR01124 (EC 1.1.1.184), encoded by DHRS4 or CBR1 or CBR3. PMID 8244977.
- leukotriene B4 + NAD+ -> 12-keto-LTB4 + H+ + NADH in the endoplasmic reticulum. MAR01103 (EC 1.1.1.184), encoded by DHRS4 or CBR1 or CBR3. PMID 9862787, 11368003, 9799565.
- 12-keto-LTB4 + H+ + NADPH + O2 -> 12-oxo-20-hydroxy-LTB4 + H2O + NADP+ in the endoplasmic reticulum. MAR01108 (EC 1.14.13.30), encoded by CYP4F11 or CYP4F22 or CYP4F2 or CYP4F8 or CYP4F3. PMID 9799565, 9862787, 11368003.
- 12-oxo-20-hydroxy-LTB4 + H+ + NADPH + O2 -> 12-oxo-20-dihydroxy-LTB4 + H2O + NADP+ in the endoplasmic reticulum. MAR01110 (EC 1.14.13.30), encoded by CYP4F11 or CYP4F22 or CYP4F2 or CYP4F8 or CYP4F3. PMID 9799565, 9862787, 11368003.
- 12-oxo-20-dihydroxy-LTB4 + H+ + NADPH + O2 -> 12-oxo-20-trihydroxy-LTB4 + H2O + NADP+ in the endoplasmic reticulum. MAR01112 (EC 1.14.13.30), encoded by CYP4F11 or CYP4F22 or CYP4F2 or CYP4F8 or CYP4F3. PMID 9799565, 9862787, 11368003.
- 12-oxo-20-carboxy-LTB4 + H+ + H2O <-> 12-oxo-20-trihydroxy-LTB4 in the endoplasmic reticulum. MAR01115, no gene assigned. PMID 9799565, 9862787, 11368003.
- 12-keto-LTB4 + GSH <-> 12-oxo-c-LTB3 in the endoplasmic reticulum. MAR01121 (EC 2.5.1.18), encoded by MGST1 or GSTO2 or GSTP1 or MGST2 or GSTZ1 or GSTT2B or GSTM1 or GSTM5 or GSTM3 or MGST3 or PTGES or GSTO1 or HPGDS or GSTM4 or GSTA4 or GSTA3 or GSTA5 or GSTK1 or GSTM2 or GSTA1 or GSTA2. PMID 8244977.
- leukotriene B4 + NAD+ -> 12-keto-LTB4 + H+ + NADH in the peroxisome. MAR01106 (EC 1.1.1.184), encoded by DHRS4 or CBR1 or CBR3. PMID 9862787, 11368003, 9799565.
- 12-keto-LTB4 + GSH <-> 12-oxo-c-LTB3 in the peroxisome. MAR01122 (EC 2.5.1.18), encoded by MGST1 or GSTO2 or GSTP1 or MGST2 or GSTZ1 or GSTT2B or GSTM1 or GSTM5 or GSTM3 or MGST3 or PTGES or GSTO1 or HPGDS or GSTM4 or GSTA4 or GSTA3 or GSTA5 or GSTK1 or GSTM2 or GSTA1 or GSTA2. PMID 8244977.
- 10,11-dihydro-12R-hydroxy-LTC4 + NADP+ <-> 12-oxo-c-LTB3 + H+ + NADPH in the peroxisome. MAR01125 (EC 1.1.1.184), encoded by DHRS4 or CBR1 or CBR3. PMID 8244977.
- 12-oxo-10,11-dihydro-20-COOH-LTB4 + NADP+ <-> 12-oxo-20-carboxy-LTB4 + H+ + NADPH in the cytosol. MAR01116 (EC 1.1.1.184), encoded by DHRS4 or CBR1 or CBR3. PMID 8244977, 9862787.
- 12-oxo-10,11-dihydro-20-COOH-LTB4 + NADP+ <-> 12-oxo-20-carboxy-LTB4 + H+ + NADPH in the endoplasmic reticulum. MAR01117 (EC 1.1.1.184), encoded by DHRS4 or CBR1 or CBR3. PMID 8244977, 9862787.
- H+ + leukotriene B4 + NADPH + O2 -> 20-OH-LTB4 + H2O + NADP+ in the mitochondria. (6Z,8E,10E,14Z)-(5S,12R)-5,12-dihydroxyicosa-6,8,10,14-tetraenoate,[reduced NADPH---hemoprotein reductase]:oxygen oxidoreductase (20-hydroxylating) (EC 1.14.13.30), encoded by CYP4F11 or CYP4F22 or CYP4F2 or CYP4F8 or CYP4F3.
- 20-OH-LTB4 + NAD+ <-> 20-oxo-LTB4 + H+ + NADH in the mitochondria. MAR01130 (EC 1.1.1.1), encoded by ADHFE1 or ADH6 or ADH1A or ADH7 or ADH1B or ADH5 or ADH4 or ADH1C. PMID 9862787, 11368003, 9799565.
- 20-COOH-LTB4 + 2 H+ + NADH <-> 20-oxo-LTB4 + H2O + NAD+ in the mitochondria. MAR01133 (EC 1.2.1.3), encoded by ALDH3A2 or ALDH2 or ALDH1B1 or ALDH9A1 or ALDH7A1. PMID 9799565, 9862787, 11368003.
- 20-COOH-LTB4 + 2 H+ + NADH <-> 20-oxo-LTB4 + H2O + NAD+ in the endoplasmic reticulum. MAR01134 (EC 1.2.1.3), encoded by ALDH3A2 or ALDH2 or ALDH1B1 or ALDH9A1 or ALDH7A1. PMID 9799565, 9862787, 11368003.
- 20-dihydroxy-LTB4 <-> 20-oxo-LTB4 + H2O in the endoplasmic reticulum. MAR01136, no gene assigned. PMID 9799565, 9862787, 11368003.
- 20-dihydroxy-LTB4 + H+ + NADPH + O2 -> 20-trihydroxy-LTB4 + H2O + NADP+ in the endoplasmic reticulum. MAR01140 (EC 1.14.13.30), encoded by CYP4F11 or CYP4F22 or CYP4F2 or CYP4F8 or CYP4F3. PMID 9799565, 9862787, 11368003.
- 20-COOH-LTB4 + H+ + H2O <-> 20-trihydroxy-LTB4 in the endoplasmic reticulum. MAR01142, no gene assigned. PMID 9799565, 9862787, 11368003.
- 5-oxo-6-trans-LTB4 + H+ + NADPH <-> 6-trans-LTB4 + NADP+ in the cytosol. MAR01146 (EC 1.1.1.184), encoded by DHRS4 or CBR1 or CBR3. PMID 9694844.
- 5-oxo-6-trans-LTB4 + H+ + NADPH <-> 6-trans-LTB4 + NADP+ in the mitochondria. MAR01147 (EC 1.1.1.184), encoded by DHRS4 or CBR1 or CBR3. PMID 9694844.
- 5-oxo-6-trans-LTB4 + H+ + NADPH <-> 6-trans-LTB4 + NADP+ in the peroxisome. MAR01148 (EC 1.1.1.184), encoded by DHRS4 or CBR1 or CBR3. PMID 9694844.
- 5-oxo-6-trans-LTB4 + H+ + NADPH <-> 6,7-dihydro-5-oxo-LTB4 + NADP+ in the cytosol. MAR01149, encoded by CYP3A43 or CYP2D6 or CYP3A5 or CYP2C18 or CYP2E1 or CYP2J2 or CYP19A1 or CYP1B1 or CYP2C9 or CYP2C8 or CYP1A1 or CYP1A2 or CYP4B1 or CYP2U1 or CYP3A4 or CYP3A7 or CYP2S1 or CYP4F11 or CYP4Z1 or CYP4F12 or CYP4X1 or CYP4F8 or CYP2B6 or CYP2F1 or CYP2A13 or CYP2A7 or CYP2A6.
- 6,7-dihydro-5-oxo-LTB4 + H+ + NADPH <-> 6,7-dihydro-LTB4 + NADP+ in the cytosol. MAR01153 (EC 1.14.14.1), encoded by CYP3A43 or CYP2D6 or CYP3A5 or CYP2C18 or CYP2E1 or CYP2J2 or CYP19A1 or CYP1B1 or CYP2C9 or CYP2C8 or CYP1A1 or CYP1A2 or CYP4B1 or CYP2U1 or CYP3A4 or CYP3A7 or CYP2C19 or CYP2S1 or CYP4F11 or CYP4Z1 or CYP4F12 or CYP4X1 or CYP4F8 or CYP2B6 or CYP2F1 or CYP2A13 or CYP2A7 or CYP2A6. PMID 9694844.
- 6,7-dihydro-5-oxo-LTB4 + ATP + CoA -> 5-oxo-12(R)-hydroxy-eicosa-(8E,10E,14Z)-trienoyl-CoA + AMP + PPi in the cytosol. MAR01157 (EC 6.2.1.3), encoded by ACSL4 or ACSBG1 or ACSL3 or ACSBG2 or SLC27A2 or ACSL1 or ACSL6 or ACSL5. PMID 9784915.
- 5-oxo-6-trans-LTB4 + H+ + NADPH <-> 6,7-dihydro-5-oxo-LTB4 + NADP+ in the mitochondria. MAR01150, encoded by CYP3A43 or CYP2D6 or CYP3A5 or CYP2C18 or CYP2E1 or CYP2J2 or CYP19A1 or CYP1B1 or CYP2C9 or CYP2C8 or CYP1A1 or CYP1A2 or CYP4B1 or CYP2U1 or CYP3A4 or CYP3A7 or CYP2S1 or CYP4F11 or CYP4Z1 or CYP4F12 or CYP4X1 or CYP4F8 or CYP2B6 or CYP2F1 or CYP2A13 or CYP2A7 or CYP2A6.
- 6,7-dihydro-5-oxo-LTB4 + H+ + NADPH <-> 6,7-dihydro-LTB4 + NADP+ in the mitochondria. MAR01154 (EC 1.14.14.1), encoded by CYP3A43 or CYP2D6 or CYP3A5 or CYP2C18 or CYP2E1 or CYP2J2 or CYP19A1 or CYP1B1 or CYP2C9 or CYP2C8 or CYP1A1 or CYP1A2 or CYP4B1 or CYP2U1 or CYP3A4 or CYP3A7 or CYP2C19 or CYP2S1 or CYP4F11 or CYP4Z1 or CYP4F12 or CYP4X1 or CYP4F8 or CYP2B6 or CYP2F1 or CYP2A13 or CYP2A7 or CYP2A6. PMID 9694844.
- 6,7-dihydro-5-oxo-LTB4 + ATP + CoA -> 5-oxo-12(R)-hydroxy-eicosa-(8E,10E,14Z)-trienoyl-CoA + AMP + PPi in the mitochondria. MAR01158 (EC 6.2.1.3), encoded by ACSL4 or ACSBG1 or ACSL3 or ACSBG2 or SLC27A2 or ACSL1 or ACSL6 or ACSL5. PMID 9784915.
- 5-oxo-12(R)-hydroxy-eicosa-(8E,10E,14Z)-trienoyl-CoA + O2 -> 5-oxo-12(R)-hydroxy-eicosa-(2E,8E,10E,14Z)-tetraenoyl-CoA + H2O2 in the mitochondria. MAR01161 (EC 1.3.3.6), encoded by ACOX3 or ACOX1. PMID 7649996.
- 5-oxo-12(R)-hydroxy-eicosa-(2E,8E,10E,14Z)-tetraenoyl-CoA + H2O -> 3(S),12(R)-dihydroxy-5-oxo-eicosa-(8E,10E,14Z)-trienoyl-CoA in the mitochondria. MAR01163 (EC 4.2.1.17), encoded by HADHA and EHHADH and ECHS1. PMID 7649996.
- 3(S),12(R)-dihydroxy-5-oxo-eicosa-(8E,10E,14Z)-trienoyl-CoA + NAD+ -> 3,5-dioxo-12(R)-hydroxy-eicosa-(8E,10E,14Z)-trienoyl-CoA + H+ + NADH in the mitochondria. MAR01165 (EC 1.1.1.35, 1.1.1.211), encoded by HSD17B10 and HADHA and HADH. PMID 7649996.
- 3,5-dioxo-12(R)-hydroxy-eicosa-(8E,10E,14Z)-trienoyl-CoA + CoA -> 3-oxo-10(R)-hydroxy-octadeca-(6E,8E,12Z)-trienoyl-CoA + acetyl-CoA in the mitochondria. MAR01167 (EC 2.3.1.16, 1.1.1.211), encoded by HADHA and HADHB and ACAA2. PMID 7649996.
- 3-oxo-10(R)-hydroxy-octadeca-(6E,8E,12Z)-trienoyl-CoA + H2O -> 3-oxo-10(R)-hydroxy-octadeca-(6E,8E,12Z)-trienoate + CoA + H+ in the mitochondria. MAR01170 (EC 3.1.2.2), encoded by ACOT7 or ACOT2 or BAAT or ACOT4 or ACOT1 or ACOT6. PMID 11673457.
- 5-oxo-6-trans-LTB4 + H+ + NADPH <-> 6,7-dihydro-5-oxo-LTB4 + NADP+ in the endoplasmic reticulum. MAR01151, encoded by CYP3A43 or CYP2D6 or CYP3A5 or CYP2C18 or CYP2E1 or CYP2J2 or CYP19A1 or CYP1B1 or CYP2C9 or CYP2C8 or CYP1A1 or CYP1A2 or CYP4B1 or CYP2U1 or CYP3A4 or CYP3A7 or CYP2S1 or CYP4F11 or CYP4Z1 or CYP4F12 or CYP4X1 or CYP4F8 or CYP2B6 or CYP2F1 or CYP2A13 or CYP2A7 or CYP2A6.
- 6,7-dihydro-5-oxo-LTB4 + H+ + NADPH <-> 6,7-dihydro-LTB4 + NADP+ in the endoplasmic reticulum. MAR01155 (EC 1.14.14.1), encoded by CYP3A43 or CYP2D6 or CYP3A5 or CYP2C18 or CYP2E1 or CYP2J2 or CYP19A1 or CYP1B1 or CYP2C9 or CYP2C8 or CYP1A1 or CYP1A2 or CYP4B1 or CYP2U1 or CYP3A4 or CYP3A7 or CYP2C19 or CYP2S1 or CYP4F11 or CYP4Z1 or CYP4F12 or CYP4X1 or CYP4F8 or CYP2B6 or CYP2F1 or CYP2A13 or CYP2A7 or CYP2A6. PMID 9694844.
- 6,7-dihydro-5-oxo-LTB4 + ATP + CoA -> 5-oxo-12(R)-hydroxy-eicosa-(8E,10E,14Z)-trienoyl-CoA + AMP + PPi in the endoplasmic reticulum. MAR01159 (EC 6.2.1.3), encoded by ACSL4 or ACSBG1 or ACSL3 or ACSBG2 or SLC27A2 or ACSL1 or ACSL6 or ACSL5. PMID 9784915.
- 5-oxo-6-trans-LTB4 + H+ + NADPH <-> 6,7-dihydro-5-oxo-LTB4 + NADP+ in the peroxisome. MAR01152, encoded by CYP3A43 or CYP2D6 or CYP3A5 or CYP2C18 or CYP2E1 or CYP2J2 or CYP19A1 or CYP1B1 or CYP2C9 or CYP2C8 or CYP1A1 or CYP1A2 or CYP4B1 or CYP2U1 or CYP3A4 or CYP3A7 or CYP2S1 or CYP4F11 or CYP4Z1 or CYP4F12 or CYP4X1 or CYP4F8 or CYP2B6 or CYP2F1 or CYP2A13 or CYP2A7 or CYP2A6.
- 6,7-dihydro-5-oxo-LTB4 + H+ + NADPH <-> 6,7-dihydro-LTB4 + NADP+ in the peroxisome. MAR01156 (EC 1.14.14.1), encoded by CYP3A43 or CYP2D6 or CYP3A5 or CYP2C18 or CYP2E1 or CYP2J2 or CYP19A1 or CYP1B1 or CYP2C9 or CYP2C8 or CYP1A1 or CYP1A2 or CYP4B1 or CYP2U1 or CYP3A4 or CYP3A7 or CYP2C19 or CYP2S1 or CYP4F11 or CYP4Z1 or CYP4F12 or CYP4X1 or CYP4F8 or CYP2B6 or CYP2F1 or CYP2A13 or CYP2A7 or CYP2A6. PMID 9694844.
- 6,7-dihydro-5-oxo-LTB4 + ATP + CoA -> 5-oxo-12(R)-hydroxy-eicosa-(8E,10E,14Z)-trienoyl-CoA + AMP + PPi in the peroxisome. MAR01160 (EC 6.2.1.3), encoded by ACSL4 or ACSBG1 or ACSL3 or ACSBG2 or SLC27A2 or ACSL1 or ACSL6 or ACSL5. PMID 9784915.
- 5-oxo-12(R)-hydroxy-eicosa-(8E,10E,14Z)-trienoyl-CoA + FAD -> 5-oxo-12(R)-hydroxy-eicosa-(2E,8E,10E,14Z)-tetraenoyl-CoA + FADH2 in the peroxisome. MAR01162 (EC 1.3.3.6), encoded by ACOX3 or ACOX1. PMID 7649996.
- 5-oxo-12(R)-hydroxy-eicosa-(2E,8E,10E,14Z)-tetraenoyl-CoA + H2O -> 3(S),12(R)-dihydroxy-5-oxo-eicosa-(8E,10E,14Z)-trienoyl-CoA in the peroxisome. MAR01164 (EC 4.2.1.17), encoded by HADHA and EHHADH and ECI1 and ECI2. PMID 7649996.
- 3(S),12(R)-dihydroxy-5-oxo-eicosa-(8E,10E,14Z)-trienoyl-CoA + NAD+ -> 3,5-dioxo-12(R)-hydroxy-eicosa-(8E,10E,14Z)-trienoyl-CoA + H+ + NADH in the peroxisome. MAR01166 (EC 1.1.1.35, 1.1.1.211), encoded by ACAA1 and EHHADH and HSD17B4. PMID 7649996.
- 3,5-dioxo-12(R)-hydroxy-eicosa-(8E,10E,14Z)-trienoyl-CoA + CoA -> 3-oxo-10(R)-hydroxy-octadeca-(6E,8E,12Z)-trienoyl-CoA + acetyl-CoA in the peroxisome. MAR01168 (EC 2.3.1.16), encoded by ACAA1 and MYO5B. PMID 7649996.
- 3-oxo-10(R)-hydroxy-octadeca-(6E,8E,12Z)-trienoyl-CoA + H2O -> 3-oxo-10(R)-hydroxy-octadeca-(6E,8E,12Z)-trienoate + CoA + H+ in the peroxisome. MAR01171 (EC 3.1.2.2), encoded by ACOT7 or ACOT2 or BAAT or ACOT4 or ACOT1 or ACOT6. PMID 11673457.
- 5-oxo-(6E)-12-epi-LTB4 <-> 5-oxo-12-HETE in the cytosol. MAR01186, no gene assigned. PMID 1326548, 7929234.
- 5-oxo-(6E)-12-epi-LTB4 + H+ + NADPH <-> 6-trans-12-epi-LTB4 + NADP+ in the cytosol. MAR01190 (EC 1.1.1.184), encoded by DHRS4 or CBR1 or CBR3. PMID 9694844.
- 5-oxo-(6E)-12-epi-LTB4 + H+ + NADPH <-> 6-trans-12-epi-LTB4 + NADP+ in the mitochondria. MAR01191 (EC 1.1.1.184), encoded by DHRS4 or CBR1 or CBR3. PMID 9694844.
- 5-oxo-(6E)-12-epi-LTB4 + H+ + NADPH <-> 6-trans-12-epi-LTB4 + NADP+ in the peroxisome. MAR01192 (EC 1.1.1.184), encoded by DHRS4 or CBR1 or CBR3. PMID 9694844.
- 5-oxo-(6E)-12-epi-LTB4 + H+ + NADPH <-> 6,7-dihydro-5-oxo-12-epi-LTB4 + NADP+ in the cytosol. MAR01193 (EC 1.14.14.1), encoded by CYP3A43 or CYP2D6 or CYP3A5 or CYP2C18 or CYP2E1 or CYP2J2 or CYP19A1 or CYP1B1 or CYP2C9 or CYP2C8 or CYP1A1 or CYP1A2 or CYP4B1 or CYP2U1 or CYP3A4 or CYP3A7 or CYP2C19 or CYP2S1 or CYP4F11 or CYP4Z1 or CYP4F12 or CYP4X1 or CYP4F8 or CYP2B6 or CYP2F1 or CYP2A13 or CYP2A7 or CYP2A6. PMID 9694844.
- 6,7-dihydro-12-epi-LTB4 + NADP+ <-> 6,7-dihydro-5-oxo-12-epi-LTB4 + H+ + NADPH in the cytosol. MAR01197, no gene assigned.
- 6,7-dihydro-5-oxo-12-epi-LTB4 + ATP + CoA -> 5-oxo-12(S)-hydroxy-eicosa-(8E,10E,14Z)-trienoyl-CoA + AMP + PPi in the cytosol. MAR01200 (EC 6.2.1.3), encoded by ACSL4 or ACSBG1 or ACSL3 or ACSBG2 or SLC27A2 or ACSL1 or ACSL6 or ACSL5. PMID 9784915.
- 5-oxo-(6E)-12-epi-LTB4 + H+ + NADPH <-> 6,7-dihydro-5-oxo-12-epi-LTB4 + NADP+ in the mitochondria. MAR01194 (EC 1.14.14.1), encoded by CYP3A43 or CYP2D6 or CYP3A5 or CYP2C18 or CYP2E1 or CYP2J2 or CYP19A1 or CYP1B1 or CYP2C9 or CYP2C8 or CYP1A1 or CYP1A2 or CYP4B1 or CYP2U1 or CYP3A4 or CYP3A7 or CYP2C19 or CYP2S1 or CYP4F11 or CYP4Z1 or CYP4F12 or CYP4X1 or CYP4F8 or CYP2B6 or CYP2F1 or CYP2A13 or CYP2A7 or CYP2A6. PMID 9694844.
- 6,7-dihydro-12-epi-LTB4 + NADP+ <-> 6,7-dihydro-5-oxo-12-epi-LTB4 + H+ + NADPH in the mitochondria. MAR01198, no gene assigned.
- 6,7-dihydro-5-oxo-12-epi-LTB4 + ATP + CoA -> 5-oxo-12(S)-hydroxy-eicosa-(8E,10E,14Z)-trienoyl-CoA + AMP + PPi in the mitochondria. MAR01201 (EC 6.2.1.3), encoded by ACSL4 or ACSBG1 or ACSL3 or ACSBG2 or SLC27A2 or ACSL1 or ACSL6 or ACSL5. PMID 9784915.
- 5-oxo-12(S)-hydroxy-eicosa-(8E,10E,14Z)-trienoyl-CoA + O2 -> 5-oxo-12(S)-hydroxy-eicosa-(2E,8E,10E,14Z)-tetraenoyl-CoA + H2O2 in the mitochondria. MAR01204 (EC 1.3.3.6), encoded by ACOX3 or ACOX1. PMID 7649996.
- 5-oxo-12(S)-hydroxy-eicosa-(2E,8E,10E,14Z)-tetraenoyl-CoA + H2O -> 3(S),12(S)-dihydroxy-5-oxo-eicosa-(8E,10E,14Z)-trienoyl-CoA in the mitochondria. MAR01206 (EC 4.2.1.17), encoded by HADHA and EHHADH and ECHS1. PMID 7649996.
- 3(S),12(S)-dihydroxy-5-oxo-eicosa-(8E,10E,14Z)-trienoyl-CoA + NAD+ -> 3,5-dioxo-12(S)-hydroxy-eicosa-(8E,10E,14Z)-trienoyl-CoA + H+ + NADH in the mitochondria. MAR01208 (EC 1.1.1.35, 1.1.1.211), encoded by HSD17B10 and HADHA and HADH. PMID 7649996.
- 3,5-dioxo-12(S)-hydroxy-eicosa-(8E,10E,14Z)-trienoyl-CoA + CoA -> 3-oxo-10(S)-hydroxy-octadeca-(6E,8E,12Z)-trienoyl-CoA + acetyl-CoA in the mitochondria. MAR01210 (EC 2.3.1.16, 1.1.1.211), encoded by HADHA and HADHB and ACAA2. PMID 7649996.
- 3-oxo-10(S)-hydroxy-octadeca-(6E,8E,12Z)-trienoyl-CoA + H2O -> 3-oxo-10(S)-hydroxy-octadeca-(6E,8E,12Z)-trienoate + CoA + H+ in the mitochondria. MAR01212 (EC 3.1.2.2), encoded by ACOT7 or ACOT2 or BAAT or ACOT4 or ACOT1 or ACOT6. PMID 11673457.
- 5-oxo-(6E)-12-epi-LTB4 + H+ + NADPH <-> 6,7-dihydro-5-oxo-12-epi-LTB4 + NADP+ in the endoplasmic reticulum. MAR01195 (EC 1.14.14.1), encoded by CYP3A43 or CYP2D6 or CYP3A5 or CYP2C18 or CYP2E1 or CYP2J2 or CYP19A1 or CYP1B1 or CYP2C9 or CYP2C8 or CYP1A1 or CYP1A2 or CYP4B1 or CYP2U1 or CYP3A4 or CYP3A7 or CYP2C19 or CYP2S1 or CYP4F11 or CYP4Z1 or CYP4F12 or CYP4X1 or CYP4F8 or CYP2B6 or CYP2F1 or CYP2A13 or CYP2A7 or CYP2A6. PMID 9694844.
- 6,7-dihydro-5-oxo-12-epi-LTB4 + ATP + CoA -> 5-oxo-12(S)-hydroxy-eicosa-(8E,10E,14Z)-trienoyl-CoA + AMP + PPi in the endoplasmic reticulum. MAR01202 (EC 6.2.1.3), encoded by ACSL4 or ACSBG1 or ACSL3 or ACSBG2 or SLC27A2 or ACSL1 or ACSL6 or ACSL5. PMID 9784915.
- 5-oxo-(6E)-12-epi-LTB4 + H+ + NADPH <-> 6,7-dihydro-5-oxo-12-epi-LTB4 + NADP+ in the peroxisome. MAR01196 (EC 1.14.14.1), encoded by CYP3A43 or CYP2D6 or CYP3A5 or CYP2C18 or CYP2E1 or CYP2J2 or CYP19A1 or CYP1B1 or CYP2C9 or CYP2C8 or CYP1A1 or CYP1A2 or CYP4B1 or CYP2U1 or CYP3A4 or CYP3A7 or CYP2C19 or CYP2S1 or CYP4F11 or CYP4Z1 or CYP4F12 or CYP4X1 or CYP4F8 or CYP2B6 or CYP2F1 or CYP2A13 or CYP2A7 or CYP2A6. PMID 9694844.
- 6,7-dihydro-12-epi-LTB4 + NADP+ <-> 6,7-dihydro-5-oxo-12-epi-LTB4 + H+ + NADPH in the peroxisome. MAR01199, no gene assigned.
- 20-COOH-LTB4 + CoA + FAD + H2O + NAD+ -> 18-COOH-LTB4 + acetyl-CoA + FADH2 + H+ + NADH in the mitochondria. MAR01247, no gene assigned.
- 20-COOH-LTB4 + ATP + CoA -> 20-CoA-20-oxo-LTB4 + AMP + PPi in the mitochondria. MAR01249 (EC 6.2.1.3), encoded by ACSL4 or ACSBG1 or ACSL3 or ACSBG2 or SLC27A2 or ACSL1 or ACSL6 or ACSL5. PMID 9784915.
- 20-CoA-20-oxo-LTB4 + O2 -> (18E)-20-oxo-20-CoA-LTB4 + H2O2 in the mitochondria. MAR01253 (EC 1.3.3.6), encoded by ACOX3 or ACOX1. PMID 12054595.
- (18E)-20-oxo-20-CoA-LTB4 + H2O -> 20-CoA-20-oxo-18r-hydroxy-LTB4 in the mitochondria. MAR01255 (EC 4.2.1.17), encoded by HADHA and EHHADH and ECHS1. PMID 12054595.
- 20-CoA-20-oxo-18r-hydroxy-LTB4 + NAD+ -> 18,20-dioxo-20-CoA-LTB4 + H+ + NADH in the mitochondria. MAR01257 (EC 1.1.1.35, 1.1.1.211), encoded by HSD17B10 and HADHA and HADH. PMID 12054595.
- 18,20-dioxo-20-CoA-LTB4 + CoA -> 18-CoA-18-oxo-dinor-LTB4 + acetyl-CoA in the mitochondria. MAR01259 (EC 2.3.1.16, 1.1.1.211), encoded by HADHA and HADHB and ACAA2. PMID 12054595.
- 18-CoA-18-oxo-dinor-LTB4 + H2O -> CoA + H+ + omega-carboxy-trinor-LTB4 in the mitochondria. MAR01261 (EC 3.1.2.2), encoded by ACOT7 or ACOT2 or BAAT or ACOT4 or ACOT1 or ACOT6. PMID 11673457.
- 20-COOH-LTB4 + ATP + CoA -> 20-CoA-20-oxo-LTB4 + AMP + PPi in the peroxisome. MAR01251 (EC 6.2.1.3), encoded by ACSL4 or ACSBG1 or ACSL3 or ACSBG2 or SLC27A2 or ACSL1 or ACSL6 or ACSL5. PMID 9784915.
- 20-CoA-20-oxo-LTB4 + FAD -> (18E)-20-oxo-20-CoA-LTB4 + FADH2 in the peroxisome. MAR01254 (EC 1.3.3.6), encoded by ACOX3 or ACOX1. PMID 12054595.
- (18E)-20-oxo-20-CoA-LTB4 + H2O -> 20-CoA-20-oxo-18r-hydroxy-LTB4 in the peroxisome. MAR01256 (EC 4.2.1.17), encoded by HADHA and EHHADH and ECI1 and ECI2. PMID 12054595.
- 20-CoA-20-oxo-18r-hydroxy-LTB4 + NAD+ -> 18,20-dioxo-20-CoA-LTB4 + H+ + NADH in the peroxisome. MAR01258 (EC 1.1.1.35, 1.1.1.211), encoded by ACAA1 and EHHADH and HSD17B4. PMID 12054595.
- 18,20-dioxo-20-CoA-LTB4 + CoA -> 18-CoA-18-oxo-dinor-LTB4 + acetyl-CoA in the peroxisome. MAR01260 (EC 2.3.1.16), encoded by ACAA1 and MYO5B. PMID 12054595.
- 18-CoA-18-oxo-dinor-LTB4 + H2O -> CoA + H+ + omega-carboxy-trinor-LTB4 in the peroxisome. MAR01262 (EC 3.1.2.2), encoded by ACOT7 or ACOT2 or BAAT or ACOT4 or ACOT1 or ACOT6. PMID 11673457.
- 10,11-dihydro-12-epi-LTB4 + NADP+ <-> 10,11-dihydro-12-oxo-LTB4 + H+ + NADPH in the mitochondria. MAR01281 (EC 1.1.1.184), encoded by DHRS4 or CBR1 or CBR3.
- 10,11-dihydro-12-oxo-LTB4 + H+ + NADPH -> 10,11-dihydro-LTB4 + NADP+ in the mitochondria. MAR01232 (EC 1.1.1.184), encoded by DHRS4 or CBR1 or CBR3. PMID 9862787, 8244977.
- 10,11-dihydro-LTB4 + ATP + CoA -> 10,11-dihydro-LTB4-CoA + AMP + PPi in the mitochondria. MAR01264 (EC 6.2.1.3), encoded by ACSL4 or ACSBG1 or ACSL3 or ACSBG2 or SLC27A2 or ACSL1 or ACSL6 or ACSL5. PMID 9784915.
- 10,11-dihydro-LTB4-CoA + O2 -> 5(S),12(R)-dihydroxy-eicosa-2,8-trans-6,14-cis-tetraenoyl-CoA + H2O2 in the mitochondria. MAR01270 (EC 1.3.3.6), encoded by ACOX3 or ACOX1. PMID 11368003, 9862787.
- 5(S),12(R)-dihydroxy-eicosa-2,8-trans-6,14-cis-tetraenoyl-CoA + H2O -> 3(S),5(S),12(R)-trihydroxy-eicosa-8-trans-6,14-cis-trienoyl-CoA in the mitochondria. MAR01272 (EC 4.2.1.17), encoded by HADHA and EHHADH and ECHS1. PMID 11368003, 9862787.
- 3(S),5(S),12(R)-trihydroxy-eicosa-8-trans-6,14-cis-trienoyl-CoA + NAD+ -> 3-oxo-5(S),12(R)-dihydroxy-eicosa-8-trans-6,14-cis-trienoyl-CoA + H+ + NADH in the mitochondria. MAR01274 (EC 1.1.1.35, 1.1.1.211), encoded by HSD17B10 and HADHA and HADH. PMID 11368003, 9862787.
- 3-oxo-5(S),12(R)-dihydroxy-eicosa-8-trans-6,14-cis-trienoyl-CoA + CoA -> 3(S),10(R)-OH-octadeca-6-trans-4,12-cis-trienoyl-CoA + acetyl-CoA in the mitochondria. MAR01276 (EC 2.3.1.16, 1.1.1.211), encoded by HADHA and HADHB and ACAA2. PMID 9862787, 11368003.
- 3(S),10(R)-OH-octadeca-6-trans-4,12-cis-trienoyl-CoA + H2O -> 3(S),10(R)-OH-octadeca-6-trans-4,12-cis-trienoate + CoA + H+ in the mitochondria. MAR01278 (EC 3.1.2.2), encoded by ACOT7 or ACOT2 or BAAT or ACOT4 or ACOT1 or ACOT6. PMID 11673457.
- 10,11-dihydro-12-epi-LTB4 + NADP+ <-> 10,11-dihydro-12-oxo-LTB4 + H+ + NADPH in the peroxisome. MAR01282 (EC 1.1.1.184), encoded by DHRS4 or CBR1 or CBR3.
- 10,11-dihydro-12-oxo-LTB4 + H+ + NADPH -> 10,11-dihydro-LTB4 + NADP+ in the peroxisome. MAR01233 (EC 1.1.1.184), encoded by DHRS4 or CBR1 or CBR3. PMID 9862787, 8244977.
- 10,11-dihydro-LTB4 + ATP + CoA -> 10,11-dihydro-LTB4-CoA + AMP + PPi in the peroxisome. MAR01266 (EC 6.2.1.3), encoded by ACSL4 or ACSBG1 or ACSL3 or ACSBG2 or SLC27A2 or ACSL1 or ACSL6 or ACSL5. PMID 9784915.
- 10,11-dihydro-LTB4-CoA + FAD -> 5(S),12(R)-dihydroxy-eicosa-2,8-trans-6,14-cis-tetraenoyl-CoA + FADH2 in the peroxisome. MAR01271 (EC 1.3.3.6), encoded by ACOX3 or ACOX1. PMID 11368003, 9862787.
- 5(S),12(R)-dihydroxy-eicosa-2,8-trans-6,14-cis-tetraenoyl-CoA + H2O -> 3(S),5(S),12(R)-trihydroxy-eicosa-8-trans-6,14-cis-trienoyl-CoA in the peroxisome. MAR01273 (EC 4.2.1.17), encoded by HADHA and EHHADH and ECI1 and ECI2. PMID 11368003, 9862787.
- 3(S),5(S),12(R)-trihydroxy-eicosa-8-trans-6,14-cis-trienoyl-CoA + NAD+ -> 3-oxo-5(S),12(R)-dihydroxy-eicosa-8-trans-6,14-cis-trienoyl-CoA + H+ + NADH in the peroxisome. MAR01275 (EC 1.1.1.35, 1.1.1.211), encoded by ACAA1 and EHHADH and HSD17B4. PMID 11368003, 9862787.
- 3-oxo-5(S),12(R)-dihydroxy-eicosa-8-trans-6,14-cis-trienoyl-CoA + CoA -> 3(S),10(R)-OH-octadeca-6-trans-4,12-cis-trienoyl-CoA + acetyl-CoA in the peroxisome. MAR01277 (EC 2.3.1.16), encoded by ACAA1 and MYO5B. PMID 9862787, 11368003.
- 3(S),10(R)-OH-octadeca-6-trans-4,12-cis-trienoyl-CoA + H2O -> 3(S),10(R)-OH-octadeca-6-trans-4,12-cis-trienoate + CoA + H+ in the peroxisome. MAR01279 (EC 3.1.2.2), encoded by ACOT7 or ACOT2 or BAAT or ACOT4 or ACOT1 or ACOT6. PMID 11673457.
- H+ + leukotriene E4 + NADPH + O2 -> 20-hydroxy-LTE4 + H2O + NADP+ in the peroxisome. (7E,9E,11Z,14Z)-(5S,6R)-6-(cystein-S-yl)-5-hydroxyicosa-7,9,11,14-tetraenoate,NADPH:oxygen oxidoreductase (20-hydroxylating) (EC 1.14.13.34), no gene assigned. PMID 12054595.
- 20-hydroxy-LTE4 + NAD+ -> 20-oxo-LTE4 + H+ + NADH in the peroxisome. MAR01288 (EC 1.1.1.1), encoded by ADHFE1 or ADH6 or ADH1A or ADH7 or ADH1B or ADH5 or ADH4 or ADH1C. PMID 12054595.
- 20-oxo-LTE4 + H2O + NAD+ -> 20-COOH-LTE4 + 2 H+ + NADH in the peroxisome. MAR01289 (EC 1.2.1.3), encoded by ALDH3A2 or ALDH2 or ALDH1B1 or ALDH9A1 or ALDH7A1. PMID 12054595.
- 20-COOH-LTE4 + ATP + CoA -> 20-COOH-LTE4-CoA + AMP + PPi in the peroxisome. MAR01290 (EC 6.2.1.3), encoded by ACSL4 or ACSBG1 or ACSL3 or ACSBG2 or SLC27A2 or ACSL1 or ACSL6 or ACSL5. PMID 9784915.
- 20-COOH-LTE4-CoA + FAD -> (18E)-20-oxo-20-CoA-LTE4 + FADH2 in the peroxisome. MAR01291 (EC 1.3.3.6), encoded by ACOX3 or ACOX1. PMID 12054595.
- (18E)-20-oxo-20-CoA-LTE4 + H2O -> 18(R)-hydroxy-20-oxo-20-CoA-LTE4 in the peroxisome. MAR01292 (EC 4.2.1.17), encoded by HADHA and EHHADH and ECI1 and ECI2. PMID 12054595.
- 18(R)-hydroxy-20-oxo-20-CoA-LTE4 + NAD+ -> 20-COOH-18-oxo-LTE4-CoA + H+ + NADH in the peroxisome. MAR01293 (EC 1.1.1.35, 1.1.1.211), encoded by ACAA1 and EHHADH and HSD17B4. PMID 12054595.
- 20-COOH-18-oxo-LTE4-CoA + CoA -> acetyl-CoA + omega-COOH-dinor-LTE4-CoA in the peroxisome. MAR01294 (EC 2.3.1.16), encoded by ACAA1 and MYO5B. PMID 12054595.
- 18-COOH-LTE4 + CoA + H+ <-> H2O + omega-COOH-dinor-LTE4-CoA in the peroxisome. MAR01295 (EC 3.1.2.2), encoded by ACOT7 or ACOT2 or BAAT or ACOT4 or ACOT1 or ACOT6. PMID 11673457.
- FAD + omega-COOH-dinor-LTE4-CoA -> 18-COOH-(16E)-dinor-LTE5-CoA + FADH2 in the peroxisome. MAR01296 (EC 1.3.3.6), encoded by ACAA1 or ACOX3 or ACOX1 or ACOX2. PMID 12054595.
- 18-COOH-(15E)-dinor-LTE4-CoA + NADP+ <-> 18-COOH-(16E)-dinor-LTE5-CoA + H+ + NADPH in the peroxisome. MAR01297 (EC 1.3.1.34), encoded by DECR1 or DECR2. PMID 12054595.
- 16e-18-oxo-18-CoA-dinor-LTE4 <-> 18-COOH-(15E)-dinor-LTE4-CoA in the peroxisome. MAR01298 (EC 5.3.3.8), encoded by HADHA and EHHADH and ECI1 and ECI2. PMID 12054595.
- 16e-18-oxo-18-CoA-dinor-LTE4 + H2O -> 16(S)-hydroxy-18-oxo-18-CoA-LTE4 in the peroxisome. MAR01299 (EC 4.2.1.17), encoded by HADHA and EHHADH and ECI1 and ECI2. PMID 12054595.
- 16(S)-hydroxy-18-oxo-18-CoA-LTE4 + NAD+ -> 16,18-oxo-18-CoA-dinor-LTE4 + H+ + NADH in the peroxisome. MAR01300 (EC 1.1.1.35, 1.1.1.211), encoded by ACAA1 and EHHADH and HSD17B4. PMID 12054595.
- 16e-18-oxo-18-CoA-dinor-LTE4 + CoA + H2O -> acetyl-CoA + 5 H+ + omega-COOH-tetranor-LTE3-CoA in the peroxisome. MAR01301 (EC 2.3.1.16), encoded by ACAA1 and MYO5B.
- FAD + 3 H+ + omega-COOH-tetranor-LTE3-CoA -> (13E)-tetranor-16-oxo-16-CoA-LTE4 + FADH2 in the peroxisome. MAR01303 (EC 1.3.3.6), encoded by ACOX3 or ACOX1.
- (13E)-tetranor-16-oxo-16-CoA-LTE4 + H2O -> (13E)-tetranor-16-carboxy-LTE4 + CoA + H+ in the peroxisome. MAR01304 (EC 3.1.2.2), encoded by ACOT7 or ACOT2 or BAAT or ACOT4 or ACOT1 or ACOT6. PMID 11673457.
- H2O + leukotriene C4 -> glutamate + LTD4 in the cytosol. leukotriene-C4 hydrolase (EC 2.3.2.2), encoded by GGT5 or GGT1 or GGTLC2 or GGT7 or GGT6 or GGTLC3. PMID 1968061.

Genes: LTA4H, RNPEP, GGT5, GGT1, GGTLC2, GGT7, GGTLC1, GGT6, ZDHHC6, HHAT, LPCAT2, NAT14, SH3GLB1, ZDHHC8, PNPLA3, NAA10, PORCN, ZDHHC15, PLA2G15, ZDHHC2, YKT6, NAT9, NAA40, LPCAT3, NAA50, NAA60, LPGAT1, MBOAT7, PLAAT2, NAT10, ZDHHC4, ESCO1, MBOAT2, NAT8, LPCAT1, ZDHHC7, ZDHHC5, ZDHHC1, ZDHHC12, ZDHHC3, ZDHHC19, NAT16, ZDHHC16, ESCO2, MBOAT1, LCLAT1, NAA20, ZDHHC24, ZDHHC14, ZDHHC21, LPCAT4, ZDHHC13, ZDHHC22, MBOAT4, ZDHHC20, DGAT2L6, ZDHHC23, SATL1, ZDHHC17, ZDHHC9, ZDHHC11, GLYATL3, ZDHHC18, ZDHHC11B, NAA80, ALOX5, ALOX12, HPGD, HSD17B14, HSD3B7, DHRS2, HTATIP2, RDH10, MDH1B, RDH12, CBR4, CTBP1, RDH13, BDH2, HSD11B1L, SDR9C7, SDR16C5, HSD11B2, SDR42E2, SDR42E1, WWOX, AKR1C1, ADH5, AKR1B10, HSD17B11, AKR1C4, HSD17B8, AKR1B15, RDH14, DHRS4, CBR1, CBR3, CYP4F11, CYP4F22, CYP4F2, CYP4F8, CYP4F3, MGST1, GSTO2, GSTP1, MGST2, GSTZ1, GSTT2B, GSTM1, GSTM5, GSTM3, MGST3, PTGES, GSTO1, HPGDS, GSTM4, GSTA4, GSTA3, GSTA5, GSTK1, GSTM2, GSTA1, GSTA2, ADHFE1, ADH6, ADH1A, ADH7, ADH1B, ADH4, ADH1C, ALDH3A2, ALDH2, ALDH1B1, ALDH9A1, ALDH7A1, CYP3A43, CYP2D6, CYP3A5, CYP2C18, CYP2E1, CYP2J2, CYP19A1, CYP1B1, CYP2C9, CYP2C8, CYP1A1, CYP1A2, CYP4B1, CYP2U1, CYP3A4, CYP3A7, CYP2S1, CYP4Z1, CYP4F12, CYP4X1, CYP2B6, CYP2F1, CYP2A13, CYP2A7, CYP2A6, CYP2C19, ACSL4, ACSBG1, ACSL3, ACSBG2, SLC27A2, ACSL1, ACSL6, ACSL5, ACOX3, ACOX1, HADHA, EHHADH, ECHS1, ECI1, ECI2, HSD17B10, HADH, ACAA1, HSD17B4, HADHB, ACAA2, MYO5B, ACOT7, ACOT2, BAAT, ACOT4, ACOT1, ACOT6, PTGR1, HSD17B12, TECRL, ACOX2, DECR1, DECR2, GGTLC3